BiGGr 2067421_3, a genome-scale metabolic model of Escherichia coli O25:H4 (genome 2067421.3): subsystems with one or two reactions
The model file names no subsystems; reactions are grouped by the subsystem or pathway that their identifiers have in BiGG, VMH, KEGG or MetaCyc, so a group may be only a fragment of its pathway.

Inorganic polyphosphates metabolism
1. inorganic diphosphatase
   H2O + diphosphate(3-) => hydron + 2 phosphate  (cytosol)
   Genes: MGNJPJKJ_01091 or MGNJPJKJ_01298 or MGNJPJKJ_04259

Vitamins & Cofactor Biosynthesis
1. malate dehydrogenase, EC 1.1.1.299, 1.1.1.37
   (S)-malate(2-) + NAD(1-) <=> hydron + NADH(2-) + oxaloacetate(2-)  (cytosol)
   Genes: MGNJPJKJ_00488

Nicotinate and nicotinamide metabolism
1. NAD diphosphatase, EC 3.6.1.22, 3.6.1.9
   H2O + NAD(1-) => adenosine 5'-monophosphate(2-) + 2 hydron + NMN(-)  (cytosol)
   Genes: MGNJPJKJ_04538 or MGNJPJKJ_01419

Cell Wall/Membrane/Envelope Metabolism
1. UDP-N-acetylglucosamine 1-carboxyvinyltransferase
   phosphonatoenolpyruvate + UDP-N-acetyl-alpha-D-glucosamine(2-) => phosphate + UDP-N-acetyl-3-O-(1-carboxylatovinyl)-alpha-D-glucosamine(3-)  (cytosol)
   Genes: MGNJPJKJ_00527

Folate biosynthesis
1. 6-hydroxymethyl-dihydropterin pyrophosphokinase
   2-amino-6-(hydroxymethyl)-7,8-dihydropteridin-4-ol + ATP(4-) => (2-amino-4-hydroxy-7,8-dihydropteridin-6-yl)methyl diphosphate(3-) + adenosine 5'-monophosphate(2-) + hydron  (cytosol)
   Genes: MGNJPJKJ_03904

Nucleotides and nucleic acids
1. uricase, EC 1.7.3.3
   2 H2O + dioxygen + 7H-purine-2,6,8-triol => 1-(5-hydroxy-2-oxo-2,3-dihydroimidazol-4-yl)urea + CO2 + hydrogen peroxide  (cytosol)

Carbohydrate Metabolism
1. Phosphofructokinase
   ATP(4-) + D-tagatopyranose 1-phosphate(2-) => ADP(3-) + hydron + D-tagatofuranose 1,6-bisphosphate(4-)  (cytosol)
   Genes: MGNJPJKJ_04621

Pyrimidine metabolism
1. aspartate carbamoyltransferase, EC 2.1.3.2
   L-aspartate(1-) + carbamoyl phosphate(2-) => N-carbamoyl-L-aspartate(2-) + hydron + phosphate  (cytosol)
   Genes: (MGNJPJKJ_04242 and MGNJPJKJ_04241) or MGNJPJKJ_04241

Amino Acid Metabolism
1. threonine synthase
   H2O + O-phosphonato-L-homoserine(2-) => phosphate + L-threonine zwitterion  (cytosol)
   Genes: MGNJPJKJ_04050
2. histidinol-phosphatase
   H2O + L-histidinol phosphate(1-) => L-histidinol(1+) + phosphate  (cytosol)
   Genes: MGNJPJKJ_01779

Glycine, serine and threonine metabolism
1. betaine-aldehyde dehydrogenase, EC 1.2.1.8
   betaine aldehyde + H2O + NAD(1-) => glycine betaine + 2 hydron + NADH(2-)  (cytosol)
   Genes: MGNJPJKJ_03713

Alternate Carbon and Nitrogen source, Amines and Polyamines Metabolism
1. betaine-aldehyde dehydrogenase, EC 1.2.1.8
   betaine aldehyde + H2O + NADP(3-) => glycine betaine + 2 hydron + NADPH(4-)  (cytosol)
   Genes: MGNJPJKJ_03713

Galactose metabolism
1. a-galactosidase (melibiose), EC 3.2.1.20, 3.2.1.22
   H2O + melibiose => alpha-D-galactose + D-glucopyranose  (cytosol)
   Genes: MGNJPJKJ_04385

Amino acids and related molecules
1. phosphoribosyl-AMP cyclohydrolase, EC 3.5.4.19
   H2O + 1-(5-phosphonato-beta-D-ribosyl)-5'-AMP(4-) => 1-(5-phospho-beta-D-ribosyl)-5-[(5-phospho-beta-D-ribosylamino)methylideneamino]imidazole-4-carboxamide(4-)  (cytosol)
   Genes: MGNJPJKJ_01775

ROS Detoxification
1. catalase, EC 1.11.1.21, 1.11.1.6
   2 hydrogen peroxide => 2 H2O + dioxygen  (cytosol)
   Genes: MGNJPJKJ_02177 or MGNJPJKJ_04593

Other Amino Acid Metabolism
1. choline dehydrogenase, EC 1.1.1, 1.1.1.1
   choline + NAD(1-) => betaine aldehyde + hydron + NADH(2-)  (cytosol)
   Genes: MGNJPJKJ_03714

Carbohydrates and related molecules
1. gluconokinase, EC 2.7.1.12
   ATP(4-) + D-gluconate => 6-phosphonatooxy-D-gluconate + ADP(3-) + hydron  (cytosol)
   Genes: MGNJPJKJ_00284
2. tartronate semialdehyde reductase, EC 1.1.1, 1.1.1.60
   2-hydroxy-3-oxopropanoate + hydron + NADH(2-) <=> D-glycerate + NAD(1-)  (cytosol)
   Genes: MGNJPJKJ_03532 or MGNJPJKJ_00589

Alternate Carbon
1. Trans-aconitate methyltransferase, EC 2.1.1.144
   trans-aconitate(3-) + (S)-S-adenosyl-L-methionine => (2E)-3-(methoxycarbonyl)pent-2-enedioate(2-) + S-adenosyl-L-homocysteine zwitterion  (cytosol)
   Genes: MGNJPJKJ_02353
2. aconitate isomerase (spontaneous), EC 5.3.3.7
   trans-aconitate(3-) <=> cis-aconitate(3-)  (cytosol)
   Genes: none (spontaneous)

Biomass and maintenance functions
1. ATP maintenance requirement, EC 3.6.1.15, 3.6.1.3, 3.6.1.5
   ATP(4-) + H2O => ADP(3-) + hydron + phosphate  (cytosol)

Glutathione metabolism
1. glutathione peridoxase, EC 1.11.1.9
   2 glutathionate(1-) + hydrogen peroxide => glutathione disulfide(2-) + 2 H2O  (cytosol)
   Genes: MGNJPJKJ_02197

Vitamin B6 metabolism
1. Pyridoxine:NADP+4-oxidoreductase, EC 1.1.1.65
   NADP(3-) + pyridoxine => hydron + NADPH(4-) + pyridoxal  (cytosol)
   Genes: MGNJPJKJ_02431

Benzoate degradation
1. 3-oxoadipyl-CoA thiolase, EC 2.3.1.16, 2.3.1.174
   coenzyme A(4-) + 3-oxoadipyl-CoA(5-) => acetyl-CoA(4-) + succinyl-CoA(5-)  (cytosol)
   Genes: GAP